iMK_draft06 (jdtibochab/sensitivityAnalysis): Biosynthesis of steroids
Organism: an organism or community that the file does not name
5 reactions and 3 genes.
The model file names no subsystems; reactions are grouped by the subsystem or pathway that their identifiers have in BiGG, VMH, KEGG or MetaCyc, so a group may be only a fragment of its pathway.

- H+ + NADPH + 5alpha-Cholesta-7,24-dien-3beta-ol -> NADP+ + 5alpha-Cholest-7-en-3beta-ol in the cytosol. 5alpha-cholesta-7,24-dien-3beta-ol D24-reductase (EC 1.3.1.72), encoded by CylT025473-RA or CylT028807-RA.
- H+ + NADPH + O2 + 5alpha-Cholest-7-en-3beta-ol -> 2 H2O + NADP+ + Cholesta-5,7-dien-3beta-ol in the cytosol. Lathosterol, NADPH:oxygen 5-oxidoreductase (EC 1.14.21.6), encoded by CylT005963-RA.
- H+ + NADPH + 7-Dehydrodesmosterol -> NADP+ + Cholesta-5,7-dien-3beta-ol in the cytosol. 7-dehydroesmosterol reductase (EC 1.3.1.72), encoded by CylT025473-RA or CylT028807-RA.
- H+ + NADPH + Desmosterol; 3beta-cholesta-5,24-dien-3-ol -> NADP+ + Chsterol c in the cytosol. Desmosterol reductase (EC 1.3.1.72), encoded by CylT025473-RA or CylT028807-RA.
- H+ + NADPH + Zymosterol -> NADP+ + 5alpha-cholest-8-en-3beta-ol in the cytosol. Zymosterol reductase (EC 1.3.1.72), encoded by CylT025473-RA or CylT028807-RA.

Genes: CylT025473-RA, CylT028807-RA, CylT005963-RA